Tyrosine metabolism - Limnohabitans sp. MORI2
KEGG pathway limm00350
Organism: Limnohabitans sp. MORI2 (Prokaryotes > Bacteria > Betaproteobacteria > Limnohabitans)
The steps and any description are KEGG's general ones. This genome's genes are matched to them by orthology.
Only part of this genome's gene assignments is listed here.
Class: Metabolism > Amino acid metabolism

## Homoprotocatechuate degradation, homoprotocatechuate => 2-oxohept-3-enedioate (module M00533, partly present)
1) 3,4-Dihydroxyphenylacetate <=> 2-Hydroxy-5-carboxymethylmuconate semialdehyde. 3,4-Dihydroxyphenylacetate + Oxygen <=> 2-Hydroxy-5-carboxymethylmuconate semialdehyde (R03303, EC 1.13.11.15). Catalysed by 3,4-dihydroxyphenylacetate 2,3-dioxygenase: hpcB (LMORI2_08250).
2) 2-Hydroxy-5-carboxymethylmuconate semialdehyde <=> 5-Carboxymethyl-2-hydroxymuconate. 2-Hydroxy-5-carboxymethylmuconate semialdehyde + NAD+ + H2O <=> 5-Carboxymethyl-2-hydroxymuconate + NADH + H+ (R04418, EC 1.2.1.60). Catalysed by 5-carboxymethyl-2-hydroxymuconic-semialdehyde dehydrogenase: hpaE (LMORI2_08240).
3) 5-Carboxymethyl-2-hydroxymuconate <=> 5-Carboxy-2-oxohept-3-enedioate (R04379, EC 5.3.3.10). Catalysed by 5-carboxymethyl-2-hydroxymuconate isomerase: hpaF (LMORI2_08260).
4) 5-Carboxy-2-oxohept-3-enedioate => 2-Hydroxyhepta-2,4-dienedioate. Reaction R04380.
5) 2-Hydroxyhepta-2,4-dienedioate <=> 2-Oxohept-3-enedioate. Reaction R04134.

## Further reactions
- L-Tyrosine <=> 3-(4-Hydroxyphenyl)pyruvate. L-Tyrosine + 2-Oxoglutarate <=> 3-(4-Hydroxyphenyl)pyruvate + L-Glutamate (R00734, EC 2.6.1.57, 2.6.1.9). Catalysed by histidinol-phosphate aminotransferase: hisC (LMORI2_21660); aromatic-amino-acid transaminase: tyrB (LMORI2_15130).
- 2-Hydroxyhepta-2,4-dienedioate => 2,4-Dihydroxyhept-2-enedioate. 2-Hydroxyhepta-2,4-dienedioate + H2O <=> 2,4-Dihydroxyhept-2-enedioate (R06897, EC 4.2.1.-). Catalysed by 2-oxo-hept-3-ene-1,7-dioate hydratase: hpcG (LMORI2_08270).
- 2,4-Dihydroxyhept-2-enedioate => Succinate semialdehyde. Succinate semialdehyde + Pyruvate <=> 2,4-Dihydroxyhept-2-enedioate (R01647, EC 4.1.2.52). Catalysed by 4-hydroxy-2-oxoheptanedioate aldolase: hpaI (LMORI2_08280).
- Succinate semialdehyde => Succinate. Succinate semialdehyde + NAD+ + H2O <=> Succinate + NADH + H+ (R00713, EC 1.2.1.16). Catalysed by succinate-semialdehyde dehydrogenase / glutarate-semialdehyde dehydrogenase: davD (LMORI2_08290), gabG (LMORI2_16160).
- Succinate semialdehyde => Succinate. Succinate semialdehyde + NADP+ + H2O <=> Succinate + NADPH + H+ (R00714, EC 1.2.1.16, 1.2.1.79). Catalysed by succinate-semialdehyde dehydrogenase / glutarate-semialdehyde dehydrogenase: davD, gabG.
- 2-Oxohept-3-enedioate => 2,4-Dihydroxyhept-2-enedioate. 2-Oxohept-3-enedioate + H2O <=> 2,4-Dihydroxyhept-2-enedioate (R04132, EC 4.2.1.-). Catalysed by 2-oxo-hept-3-ene-1,7-dioate hydratase: hpcG.
